bin_024 (David-Lee86/min-com-choc): guanosine ribonucleotides de novo biosynthesis
Organism: an organism or community that the file does not name
4 reactions and 5 genes.

1. ATP:nucleoside-diphosphate phosphatransferase (GDPKIN-RXN)
   ATP + GDP -> ADP + GTP  (cytosol)
   Genes: bin_024_contig58_14290_14712_+

2. IMP:NAD+ oxidoreductase (IMP-DEHYDROG-RXN)
   IMP + H2O + NAD+ <-> XMP + NADH + H+  (cytosol)
   Genes: bin_024_contig69_38083_38817_+

3. Xanthosine-5'-phosphate:L-glutamine amido-ligase (AMP-forming) (GMP-SYN-GLUT-RXN)
   XMP + H2O + L-glutamine + ATP -> 2 H+ + L-glutamate + GMP + diphosphate + AMP  (cytosol)
   Genes: (bin_024_contig71_37640_39262_-) or (bin_024_contig58_33502_33672_+)

4. ATP:(d)GMP phosphotransferase (GUANYL-KIN-RXN)
   ATP + GMP <-> ADP + GDP  (cytosol)
   Genes: bin_024_contig4_982_1647_+